Clostridium beijerincki beijerinckii NCIMB 8052 SEED model (ModelSEED/ProjectNotebooks): Pterin biosynthesis
Organism: an organism or community that the file does not name
6 reactions and 3 genes.

- H2O + GTP → Formamidopyrimidine nucleoside triphosphate in the cytosol. GTP 7,8-8,9-dihydrolase (EC 3.5.4.16), encoded by peg.2506.
- H2O + Formamidopyrimidine nucleoside triphosphate ⇌ Formate + H+ + 2,5-Diaminopyrimidine nucleoside triphosphate in the cytosol. Formamidopyrimidine nucleoside triphosphate 7,8-8,9-dihydrolase (EC 3.5.4.16), encoded by peg.2506.
- 2,5-Diaminopyrimidine nucleoside triphosphate ⇌ 2,5-Diamino-6-(5'-triphosphoryl-3',4'-trihydroxy-2'-oxopentyl)- amino-4-oxopyrimidine in the cytosol. GTP 7,8-8,9-dihydrolase (EC 3.5.4.16), encoded by peg.2506.
- 2,5-Diamino-6-(5'-triphosphoryl-3',4'-trihydroxy-2'-oxopentyl)- amino-4-oxopyrimidine → H2O + 7,8-Dihydroneopterin 3'-triphosphate in the cytosol. 2-Amino-4-hydroxy-6-(erythro-1,2,3-trihydroxypropyl) (EC 3.5.4.16), encoded by peg.2506.
- NADH + H+ + Dihydrobiopterin ⇌ NAD + Tetrahydrobiopterin in the cytosol. NADH:6,7-dihydropteridine oxidoreductase (EC 1.5.1.34), encoded by (peg.3005) or (peg.344).
- NADPH + H+ + Dihydrobiopterin ⇌ NADP + Tetrahydrobiopterin in the cytosol. NADPH:6,7-dihydropteridine oxidoreductase (EC 1.5.1.34), encoded by (peg.3005) or (peg.344).

Genes: peg.2506, peg.3005, peg.344